Vitamin B6 metabolism in Corynebacterium accolens AH4003
Subsystem of AGORA2 Corynebacterium accolens AH4003, a genome-scale metabolic model of Corynebacterium accolens AH4003, version 2.01. It holds 7 reactions and 6 genes.

1. Erythrose 4-phosphate dehydrogenase (E4PD), EC 1.2.1.72
   D-Erythrose 4-phosphate + Water + Nicotinamide adenine dinucleotide <=> 4-Phospho-D-erythronate + 2 proton + Nicotinamide adenine dinucleotide - reduced  (cytosol)
   Genes: COM45_RS11485

2. Pyridoxine biosynthesis glutamine amidotransferase (PLPS), EC 2.4.2.-
   Glyceraldehyde 3-phosphate + L-glutamine + D-ribulose 5-phosphate(2-) => L-glutamate + 3 Water + proton + hydrogenphosphate + Pyridoxal 5-phosphate  (cytosol)
   Genes: COM45_RS03905 or COM45_RS03910

3. O-Phospho-4-hydroxy-L-threonine:2-oxoglutarate aminotransferase (OHPBAT), EC 2.6.1.52
   L-glutamate + 2-Oxo-3-hydroxy-4-phosphobutanoate <=> 2-Oxoglutarate + O-Phospho-4-hydroxy-L-threonine  (cytosol)
   Genes: COM45_RS09460

4. 4-Hydroxy-L-threonine synthase (4HTHRS), EC 4.2.3.1
   Water + O-Phospho-4-hydroxy-L-threonine => 4-Hydroxy-L-threonine + hydrogenphosphate  (cytosol)
   Genes: COM45_RS10985

5. Pyridoxamine Kinase (PYDAMK), EC 2.7.1.35
   ATP + Pyridoxamine => ADP + proton + Pyridoxamine 5-phosphate  (cytosol)
   Genes: COM45_RS07870

6. Pyridoxal Kinase (PYDXK), EC 2.7.1.35
   ATP + Pyridoxal => ADP + proton + Pyridoxal 5-phosphate  (cytosol)
   Genes: COM45_RS07870

7. Pyridoxine Kinase (PYDXNK), EC 2.7.1.35
   ATP + Pyridoxine => ADP + proton + Pyridoxine 5-phosphate  (cytosol)
   Genes: COM45_RS07870

Genes: COM45_RS10985, COM45_RS11485, COM45_RS09460, COM45_RS03905, COM45_RS03910, COM45_RS07870